O-glycan metabolism in Homo sapiens
Subsystem of GeneralModelUpdatedV2 (HelikarLab/COMO), a genome-scale metabolic model of Homo sapiens. It holds 18 reactions and 24 genes.

- Uridine-5'-Diphosphate-N-Acetyl-D-Galactosamine + Protein-Linked Serine Or Threonine Residue (O-Glycosylation Site) → Proton + Uridine Diphosphate + Tn Antigen in the Golgi apparatus. Galnac Transferase, Golgi Apparatus (EC 2.4.1.41), encoded by GALNT8 or GALNT12 or GALNT1 or GALNT9 or GALNT4 or GALNT10 or GALNT13 or GALNT6 or GALNT15 or GALNT5 or GALNT2 or GALNT7 or GALNT14 or GALNT11 or GALNT3. PMID 10767557, 12417297, 12507512, 12634319, 15147861, 9765313.
- Uridine-5'-Diphosphate-N-Acetyl-Alpha-D-Glucosamine + Tn Antigen → Proton + Uridine Diphosphate + Core 3 in the Golgi apparatus. Core 3 Beta-GlcNac-Transferase, Golgi Apparatus (EC 2.4.1.147), encoded by B3GNT6. PMID 11821425.
- Uridine-5'-Diphosphate-N-Acetyl-Alpha-D-Glucosamine + Core 3 → Proton + Uridine Diphosphate + Core 4 in the Golgi apparatus. Core 4 Beta6-Galnac-Transferase, Golgi Apparatus (EC 2.4.1.148), encoded by GCNT3. PMID 9915862.
- Uridine-5'-Diphosphate-N-Acetyl-D-Galactosamine + Tn Antigen → Proton + Uridine Diphosphate + Core 5 in the Golgi apparatus. Core 5 Alpha-Galnac-Transferase, Golgi Apparatus, no gene assigned. EC 2.4.1.- NCD
- Uridine-5'-Diphosphate-N-Acetyl-Alpha-D-Glucosamine + Tn Antigen → Proton + Uridine Diphosphate + Core 6 in the Golgi apparatus. Core 6 Beta-GlcNac-Transferase A, Golgi Apparatus (EC 2.4.1.102), encoded by GCNT1. PMID 9915862.
- Uridine-5'-Diphosphate-D-Galactose + Core 6 → Proton + Uridine Diphosphate + F1Alpha in the Golgi apparatus. N-Acetylgalactosamine 4-Beta-Galactosyltransferase, Golgi Apparatus, no gene assigned. EC 2.4.1.- NCD
- Uridine-5'-Diphosphate-N-Acetyl-D-Galactosamine + Tn Antigen → Proton + Uridine Diphosphate + Core 7 in the Golgi apparatus. Core 7 Alpha-Galnac-Transferase, Golgi Apparatus (EC 2.4.1.147), no gene assigned. EC 2.4.1.- NCD
- Uridine-5'-Diphosphate-D-Galactose + Tn Antigen → Proton + Uridine Diphosphate + Core 8 in the Golgi apparatus. N-Acetylgalactosamine 3-Alpha-Galactosyltransferase, Golgi Apparatus (EC 2.4.1.148), no gene assigned. EC 2.4.1.- NCD
- Uridine-5'-Diphosphate-D-Galactose + Tn Antigen → Proton + Uridine Diphosphate + T-Antigen (Core 1) in the Golgi apparatus. N-Acetylgalactosamine 3-Beta-Galactosyltransferase, Golgi Apparatus (EC 2.4.1.122), encoded by C1GALT1. PMID 11677243.
- T-Antigen (Core 1) + Uridine-5'-Diphosphate-N-Acetyl-Alpha-D-Glucosamine → Proton + Uridine Diphosphate + GlcNac-Alpha-1,4-Core 1 in the Golgi apparatus. Alpha 1, 4-N-Acetylglucosaminyltransferase, Golgi Apparatus (EC 2.4.1.228), encoded by A4GNT. PMID 10430883. EC 2.4.1.- NCD
- T-Antigen (Core 1) + Uridine-5'-Diphosphate-N-Acetyl-Alpha-D-Glucosamine → Proton + Uridine Diphosphate + Core 2 in the Golgi apparatus. Core 2 Acetylglucosaminyltransferase, Golgi Apparatus (EC 2.4.1.102), encoded by GCNT3 or GCNT1 or GCNT4. PMID 10753916, 9915862.
- Uridine-5'-Diphosphate-N-Acetyl-Alpha-D-Glucosamine + Core 2 → Proton + Uridine Diphosphate + GlcNac-Alpha-1,4-Core 2 in the Golgi apparatus. Alpha 1, 4-N-Acetylglucosaminyltransferase, Golgi Apparatus, encoded by A4GNT. PMID 10430883. EC 2.4.1.- NCD
- T-Antigen (Core 1) + Cytidine-5'-Monophosphate-N-Acetyl-Beta-Neuraminate → Proton + Cytidine 5'-Monophosphate + Sialyl-T Antigen in the Golgi apparatus. Beta-Galactoside Alpha-2, 3-Sialyltransferase (T Antigen) (EC 2.4.99.4), encoded by ST3GAL1. PMID 10504389, 8027041.
- Cytidine-5'-Monophosphate-N-Acetyl-Beta-Neuraminate + Sialyl-T Antigen → Proton + Cytidine 5'-Monophosphate + Disialyl-T Antigen in the Golgi apparatus. Alpha-N-Acetylgalactosaminide Alpha-2, 6-Sialyltransferase (EC 2.4.99.3), encoded by ST6GALNAC1. PMID 10536037.
- Cytidine-5'-Monophosphate-N-Acetyl-Beta-Neuraminate + Tn Antigen → Proton + Cytidine 5'-Monophosphate + Sialyl-Tn Antigen in the Golgi apparatus. Alpha-N-Acetylgalactosaminide Alpha-2, 6-Sialyltransferase (EC 2.4.99.3), encoded by ST6GALNAC1.
- Uridine-5'-Diphosphate-N-Acetyl-Alpha-D-Glucosamine + Tn Antigen → Uridine Diphosphate + (GalNAc)1 (GlcNAc)1 (Ser/Thr)1 in the Golgi apparatus. Beta-1, 3-Galactosyl-O-Glycosyl-Glycoprotein Beta-1, 6-N-Acetylglucosaminyltransferase (EC 2.4.1.102), encoded by GCNT3 or GCNT4 or GCNT1. KEGG R05910.
- Uridine-5'-Diphosphate-D-Galactose + (GalNAc)1 (GlcNAc)1 (Ser/Thr)1 → Uridine Diphosphate + (Gal)1 (GalNAc)1 (GlcNAc)1 (Ser/Thr)1 in the Golgi apparatus. HMR 7181 (EC 2.4.1.-), encoded by B4GALT5. KEGG R07628.
- L-Serine → Water + Protein-Linked Serine Residue (Glycosaminoglycan Attachment Site) in the cytosol. HMR 7197 (EC 2.6.1.5), no gene assigned.